One subsystem of AGORA2 Campylobacter jejuni subsp jejuni 1213, a genome-scale metabolic model of Campylobacter jejuni subsp jejuni 1213, version 2.01: 15 reactions and 20 genes.

- 3,4-Dihydroxypyridine + O-Acetyl-L-serine <-> 3-(3,4-Dihydroxypyridin-1-yl)-L-alanine + Acetate + 2 H+ in the cytosol. O3-Acetyl-L-serine acetate-lyase (adding 3,4-dihydroxypyridin-1-yl), encoded by CJE52_RS00675 or WP_002922930.1 or WP_002923207.1.
- L-aspartate + ATP -> 4-Phospho-L-aspartate + ADP in the cytosol. aspartate kinase, irreversible, encoded by 889230.3.165.peg.
- L-Aspartate 4-semialdehyde + NADP+ + phosphate <-> 4-Phospho-L-aspartate + H+ + NADPH in the cytosol. aspartate-semialdehyde dehydrogenase (EC 1.2.1.11), encoded by 889230.3.390_2.peg.
- Choline + NAD+ -> betaine aldehyde + H+ + NADH in the cytosol. choline dehydrogenase (EC 1.1.1.-, 1.1.1.1), encoded by WP_002922759.1 or CJE52_RS05410.
- S-Aminomethyldihydrolipoylprotein + 5,6,7,8-Tetrahydrofolate -> Dihydrolipolprotein + 5,10-Methylenetetrahydrofolate + Ammonium in the cytosol. glycine cleavage complex (EC 2.1.2.10), encoded by WP_002922708.1 or CJE52_RS01400.
- L-serine + 5,6,7,8-Tetrahydrofolate <-> Glycine + H2O + 5,10-Methylenetetrahydrofolate in the cytosol. Glycine Hydroxymethyltransferase, Reversible (EC 2.1.2.1), encoded by WP_004313896.1 or CJE52_RS05060.
- L-homoserine + NAD+ <-> L-Aspartate 4-semialdehyde + H+ + NADH in the cytosol. homoserine dehydrogenase (NADH) (EC 1.1.1.3), encoded by 889230.3.257.peg.
- L-homoserine + NADP+ <-> L-Aspartate 4-semialdehyde + H+ + NADPH in the cytosol. homoserine dehydrogenase (NADPH) (EC 1.1.1.3), encoded by 889230.3.257.peg.
- ATP + L-homoserine -> ADP + H+ + O-phosphonato-L-homoserine(2-) in the cytosol. homoserine kinase (EC 2.7.1.39), encoded by 889230.3.830_6.peg.
- H2O + O-phosphonato-L-homoserine(2-) -> phosphate + L-threonine in the cytosol. Threonine Synthase (EC 4.2.3.1), encoded by 889230.3.1284.peg.
- L-threonine -> 2-Oxobutanoate + Ammonium in the cytosol. L-Threonine Deaminase (EC 4.3.1.19), encoded by 889230.3.1056_2.peg.
- H2O + H+ + O-Carbamoyl-L-serine <-> CO2 + 2 Ammonium + Pyruvate in the cytosol. O-carbamoyl-L-serine ammonia-lyase (decarboxylating; pyruvate-forming), encoded by WP_002855898.1.
- 3-Phospho-D-glycerate + NAD+ <-> 3-phosphonatooxypyruvate(3-) + H+ + NADH in the cytosol. 3-Phospho-D-glycerateNAD+ 2-oxidoreductase (EC 1.1.1.95), encoded by 889230.3.580.peg.
- 3-phosphonatooxypyruvate(3-) + L-glutamate -> 2-Oxoglutarate + O-Phospho-L-serine in the cytosol. Phosphoserine Transaminase (EC 2.6.1.52), encoded by 889230.3.1039_2.peg.
- H2O + O-Phospho-L-serine -> phosphate + L-serine in the cytosol. Phosphoserine Phosphatase (L-Serine) (EC 3.1.3.3), encoded by 889230.3.1092_4.peg or 889230.3.534_4.peg.

Genes: CJE52_RS00675, WP_002922930.1, WP_002923207.1, 889230.3.390_2.peg, 889230.3.165.peg, WP_002922759.1, CJE52_RS05410, WP_002922708.1, CJE52_RS01400, WP_004313896.1, CJE52_RS05060, 889230.3.257.peg, 889230.3.830_6.peg, WP_002855898.1, 889230.3.580.peg, 889230.3.1039_2.peg, 889230.3.1092_4.peg, 889230.3.534_4.peg, 889230.3.1056_2.peg, 889230.3.1284.peg

Subsystem: Glycine, serine, alanine, and threonine metabolism